# Cardiolipin Biosynthesis CL(16:0/i-20:0/i-21:0/22:0) (SMP0209186)

Organism: Homo sapiens
Category: Metabolite Pathway / Metabolic

## Summary
Cardiolipin (CL) is an important component of the inner mitochondrial membrane where it constitutes about 20% of the total lipid composition. It is essential for the optimal function of numerous enzymes that are involved in mitochondrial energy metabolism (Wikipedia). Cardiolipin biosynthesis occurs mainly in the mitochondria, but there also exists an alternative synthesis route for CDP-diacylglycerol that takes place in the endoplasmic reticulum. This second route may supplement this pathway. All membrane-localized enzymes are coloured dark green in the image. First, dihydroxyacetone phosphate (or glycerone phosphate) from glycolysis is used by the cytosolic enzyme glycerol-3-phosphate dehydrogenase [NAD(+)] to synthesize sn-glycerol 3-phosphate. Second, the mitochondrial outer membrane enzyme glycerol-3-phosphate acyltransferase esterifies an acyl-group to the sn-1 position of sn-glycerol 3-phosphate to form 1-acyl-sn-glycerol 3-phosphate (lysophosphatidic acid or LPA). Third, the enzyme 1-acyl-sn-glycerol-3-phosphate acyltransferase converts LPA into phosphatidic acid (PA or 1,2-diacyl-sn-glycerol 3-phosphate) by esterifying an acyl-group to the sn-2 position of the glycerol backbone. PA is then transferred to the inner mitochondrial membrane to continue cardiolipin synthesis. Fourth, magnesium-dependent phosphatidate cytidylyltransferase catalyzes the conversion of PA into CDP-diacylglycerol. Fifth, CDP-diacylglycerol--glycerol-3-phosphate 3-phosphatidyltransferase synthesizes phosphatidylglycerophosphate (PGP). Sixth, phosphatidylglycerophosphatase and protein-tyrosine phosphatase dephosphorylates PGP to form phosphatidylglycerol (PG). Last, cardiolipin synthase catalyzes the synthesis of cardiolipin by transferring a phosphatidyl group from a second CDP-diacylglycerol to PG. It requires a divalent metal cation cofactor.

## Reactions among these elements
1. Dihydroxyacetone phosphate + NADH => Glycerol 3-phosphate + NAD; catalyst: Glycerol-3-phosphate dehydrogenase [NAD(+)], cytoplasmic (GPD1)

## Proteins
Glycerol-3-phosphate dehydrogenase [NAD(+)], cytoplasmic (GPD1, P21695); 1-Acyl-sn-glycerol-3-phosphate acyltransferase epsilon (AGPAT5, Q9NUQ2); Phosphatidate cytidylyltransferase 2 (CDS2, O95674); CDP-diacylglycerol--glycerol-3-phosphate 3-phosphatidyltransferase, mitochondrial (PGS1, Q32NB8); Phosphatidylglycerophosphatase and protein-tyrosine phosphatase 1 (PTPMT1, Q8WUK0); Glycerol-3-phosphate acyltransferase

## Genes in the diagram
GPAM

## Metabolites
Coenzyme A; Cytidine monophosphate; Cytidine triphosphate; Dihydroxyacetone phosphate; Glycerol 3-phosphate; Hydrogen Ion; Isoeicosanoyl-CoA; LysoPA(16:0/0:0); NAD; NADH; PG(16:0/16:0); Phosphate; Pyrophosphate; Water

## References
PMID 16678169, PMID 21173190, PMID 22409430, PMID 18238778, PMID 16460752, PMID 24549054, PMID 7772607, PMID 14702039, PMID 17974005